AGORA2 Streptococcus pneumoniae PNI0153: Vitamin B2 metabolism
Organism: Streptococcus pneumoniae PNI0153
11 reactions and 9 genes.

1. 3,4-Dihydroxy-2-butanone-4-phosphate synthase (DB4PS), EC 4.1.99.12
   D-ribulose 5-phosphate(2-) => 3,4-dihydroxy-2-butanone 4-phosphate + Formate + proton  (cytosol)
   Genes: 1159094.3.1874_6.peg

2. riboflavin synthase (RBFSa), EC 2.5.1.9
   4-(1-D-Ribitylamino)-5-aminouracil + 3,4-dihydroxy-2-butanone 4-phosphate => 6,7-Dimethyl-8-(1-D-ribityl)lumazine + 2 Water + hydrogenphosphate  (cytosol)
   Genes: 1159094.3.1873_8.peg

3. riboflavin synthase (RBFSb), EC 2.5.1.9
   2 6,7-Dimethyl-8-(1-D-ribityl)lumazine => 4-(1-D-Ribitylamino)-5-aminouracil + Riboflavin  (cytosol)
   Genes: 1159094.3.1875_10.peg

4. Riboflavin Kinase (RBFK), EC 2.7.1.26
   ATP + Riboflavin => ADP + FMN + proton  (cytosol)
   Genes: 1159094.3.1572_17_19.peg

5. FMN Adenylyltransferase (FMNAT), EC 2.7.7.2
   ATP + FMN + proton => Flavin adenine dinucleotide oxidized + Diphosphate  (cytosol)
   Genes: 1159094.3.1572_17_19.peg

6. diaminohydroxyphosphoribosylaminopryrimidine deaminase (25drapp) (DHPPDA2), EC 3.5.4.26
   2,5-Diamino-6-(ribosylamino)-4-(3H)-pyrimidinone 5-phosphate + Water + proton => 5-Amino-6-(5-phosphoribosylamino)uracil + Ammonium  (cytosol)
   Genes: 1159094.3.1876_2_5.peg

7. 5-amino-6-(5-phosphoribosylamino)uracil reductase (APRAUR), EC 1.1.1.193
   5-Amino-6-(5-phosphoribosylamino)uracil + proton + Nicotinamide adenine dinucleotide phosphate - reduced => 5-Amino-6-(5-phosphoribitylamino)uracil + Nicotinamide adenine dinucleotide phosphate  (cytosol)
   Genes: 1159094.3.1876_2_5.peg

8. Ferroxidase (FERO), EC 1.16.3.1
   4 Fe2+ + 4 proton + O2 => 4 Fe3+ + 2 Water  (cytosol)
   Genes: PNI0153_RS08120

9. GTP cyclohydrolase II (GTPCII), EC 3.5.4.25
   GTP + 3 Water => 2,5-Diamino-6-hydroxy-4-(5-phosphoribosylamino)-pyrimidine + Formate + 2 proton + Diphosphate  (cytosol)
   Genes: 1159094.3.1874_6.peg

10. diaminohydroxyphosphoribosylaminopyrimidine deaminase (DHPPDA), EC 3.5.4.26
   2,5-Diamino-6-hydroxy-4-(5-phosphoribosylamino)-pyrimidine + Water + proton => 5-Amino-6-(5-phosphoribosylamino)uracil + Ammonium  (cytosol)
   Genes: PNI0153_RS12310 and PNI0153_RS12310

11. GTP diphosphokinase (GTPDPK), EC 2.7.6.5
   ATP + GTP => AMP + Guanosine 3-diphosphate 5-triphosphate + proton  (cytosol)
   Genes: PNI0153_RS08435 or PNI0153_RS10770